Alanine and aspartate metabolism in Helicobacter pylori Rif2
Subsystem of AGORA2 Helicobacter pylori Rif2, a genome-scale metabolic model of Helicobacter pylori Rif2, version 2.01. It holds 9 reactions and 9 genes.
Reactions are grouped by the subsystem they have in other AGORA2 strains.

1. L-alanine dehydrogenase, EC 1.4.1.1
   L-alanine + H2O + NAD+ → H+ + NADH + Ammonium + Pyruvate  (cytoplasm)
   Genes: 1234600.3.1474.peg

2. Alanine Racemase, EC 5.1.1.1
   L-alanine ⇌ D-alanine  (cytoplasm)
   Genes: 1234600.3.982.peg

3. D-alanine--D-alanine ligase (EC 6.3.2.4)
   2 D-alanine + ATP → ADP + D-Alanyl-D-alanine + H+ + phosphate  (cytoplasm)

4. D-Amino acid dehydrogenase, EC 1.4.99.1
   D-alanine + FAD + H2O → FADH2 + Ammonium + Pyruvate  (cytoplasm)
   Genes: C730_RS04805

5. Argininosuccinate Lyase, EC 4.3.2.1
   N(omega)-(L-Arginino)succinate ⇌ L-arginine + Fumarate  (cytoplasm)
   Genes: 1234600.3.1167_25.peg

6. L Aspartate ammonia ligase ADP forming, irreversible
   L-aspartate + ATP + Ammonium → ADP + L-asparagine + H+ + phosphate  (cytoplasm)
   Genes: WP_001197179.1

7. L-Asparagine Amidohydrolase / Cyanoamino Acid Metabolism / Nitrogen Metabolism Ec:3.5.1.1 Ec:3.5.1.38
   L-asparagine + H2O → L-aspartate + Ammonium  (cytoplasm)
   Genes: 1234600.3.755_15.peg

8. L-aspartase, EC 4.3.1.1
   L-aspartate → Fumarate + Ammonium  (cytoplasm)
   Genes: C730_RS03335 or WP_001217520.1

9. Aspartate Transaminase, EC 2.6.1.1
   2-Oxoglutarate + L-aspartate ⇌ L-glutamate + Oxaloacetate  (cytoplasm)
   Genes: 1234600.3.704.peg